# Protein export - Campylobacter jejuni subsp. jejuni PT14
KEGG pathway cjp03060
Organism: Campylobacter jejuni subsp. jejuni PT14 (Prokaryotes > Bacteria > Campylobacterota > Campylobacter)
Projected from a reference pathway through KEGG orthologs, so not all of it need apply to this organism.
Class: Genetic Information Processing > Folding, sorting and degradation

## Genes
* secY (A911_08130): preprotein translocase subunit SecY [K03076]
* secE (A911_02305): preprotein translocase subunit SecE [K03073]
* secG (A911_01135): preprotein translocase subunit SecG [K03075]
* secD (A911_05290): preprotein translocase subunit SecD [K03072]
* secF (A911_05285): preprotein translocase subunit SecF [K03074]
* yajC (A911_05295): preprotein translocase subunit YajC [K03210]
* A911_04630: membrane protein insertase [K03217]
* A911_04555: preprotein translocase subunit SecA [K03070; EC 7.4.2.8]
* A911_03460: signal recognition particle protein [K03106; EC 3.6.5.4]
* A911_05850: signal recognition particle-docking protein FtsY [K03110]
* A911_05700: Sec-independent protein translocase (TatA/E-like protein) [K03116]
* A911_02825: sec-independent translocase [K03117]
* A911_02820: Sec-independent protein translocase TatC [K03118]
* A911_04155: signal peptidase I [K03100; EC 3.4.21.89]
* lspA (A911_01750): lipoprotein signal peptidase [K03101; EC 3.4.23.36]
